Lipopolysaccharide Biosynthesis / Recycling in Escherichia coli (genome 562.61487)
Subsystem of BiGGr 562_61487, a genome-scale metabolic model of Escherichia coli (genome 562.61487). It holds 22 reactions and 23 genes.
The model file names no subsystems; reactions are grouped by the subsystem or pathway that their identifiers have in BiGG, VMH, KEGG or MetaCyc, so a group may be only a fragment of its pathway.

1. Tetraacyldisaccharide 4'kinase (TDSK), EC 2.7.1.130
   ATP(4-) + 2,3,2',3'-tetrakis(3-hydroxytetradecanoyl)-alpha-D-glucosaminyl-1,6-beta-D-glucosamine 1-phosphate(2-) => ADP(3-) + hydron + lipid IVA(4-)  (cytosol)
   Genes: FPCKPFFP_04614

2. D-glycero-D-manno-hepose 1-phosphate adenyltransferase (GMHEPAT), EC 2.7.7.70
   ATP(4-) + D-glycero-beta-D-manno-heptose 1-phosphate(2-) + hydron => ADP-D-glycero-beta-D-manno-heptose(2-) + diphosphate(3-)  (cytosol)
   Genes: FPCKPFFP_02049

3. ADP-D-glycero-D-manno-heptose epimerase (AGMHE), EC 5.1.3.20
   ADP-D-glycero-beta-D-manno-heptose(2-) => ADP-L-glycero-beta-D-manno-heptose(2-)  (cytosol)
   Genes: FPCKPFFP_02618

4. heptosyltransferase I (LPS core synthesis) (HEPT1), EC 2.4
   ADP-L-glycero-beta-D-manno-heptose(2-) + (Kdo)2-lipid A(6-) (E. coli) => ADP(3-) + hydron + heptosyl-(KDO)2-lipid A(6-)  (cytosol)
   Genes: FPCKPFFP_02620

5. 3-deoxy-D-manno-octulosonic acid transferase (MOAT), EC 2.4.99.12
   CMP-3-deoxy-beta-D-manno-octulosonate(2-) + lipid IVA(4-) => cytidine 5'-monophosphate(2-) + hydron + (KDO)-lipid IVA(5-)  (cytosol)
   Genes: FPCKPFFP_02630

6. 3-deoxy-D-manno-octulosonic acid transferase (MOAT2), EC 2.4.99.13
   CMP-3-deoxy-beta-D-manno-octulosonate(2-) + (KDO)-lipid IVA(5-) => cytidine 5'-monophosphate(2-) + hydron + (KDO)2-lipid IVA(6-)  (cytosol)
   Genes: FPCKPFFP_02630

7. sedoheptulose 7-phosphate isomerase (S7PI), EC 5.3.1.28
   sedoheptulose 7-phosphate(2-) => D-glycero-D-manno-heptose 7-phosphate(2-)  (cytosol)
   Genes: FPCKPFFP_03936

8. D-glycero-D-manno-heptose 7-phosphate kinase (GMHEPK)
   ATP(4-) + D-glycero-D-manno-heptose 7-phosphate(2-) => ADP(3-) + D-glycero-beta-D-manno-heptose 1,7-bisphosphate(4-) + hydron  (cytosol)
   Genes: FPCKPFFP_02049

9. D-glycero-D-manno-heptose 1,7-bisphosphate phosphatase (GMHEPPA)
   D-glycero-beta-D-manno-heptose 1,7-bisphosphate(4-) + H2O => D-glycero-beta-D-manno-heptose 1-phosphate(2-) + phosphate  (cytosol)
   Genes: FPCKPFFP_03825

10. 3-deoxy -D-manno-octulosonic -acid 8-phosphate synthase (KDOPS), EC 2.5.1.55
   aldehydo-D-arabinose 5-phosphate(2-) + H2O + phosphonatoenolpyruvate => 3-deoxy-alpha-D-manno-2-octulosonate-8-phosphate(3-) + phosphate  (cytosol)
   Genes: FPCKPFFP_04951

11. 3-deoxy-manno-octulosonate-8-phosphatase (KDOPP), EC 3.1.3.45
   H2O + 3-deoxy-alpha-D-manno-2-octulosonate-8-phosphate(3-) => 3-deoxy-alpha-D-manno-oct-2-ulosonate + phosphate  (cytosol)
   Genes: FPCKPFFP_02187

12. 3-deoxy-manno-octulosonate cytidylyltransferase (KDOCT2), EC 2.7.7.38
   CTP(4-) + 3-deoxy-alpha-D-manno-oct-2-ulosonate => CMP-3-deoxy-beta-D-manno-octulosonate(2-) + diphosphate(3-)  (cytosol)
   Genes: FPCKPFFP_04617

13. UDP-3-O-acetylglucosamine deacetylase (UHGADA), EC 3.5.1.108
   H2O + UDP-3-O-[(3R)-3-hydroxytetradecanoyl]-N-acetylglucosamine(2-) => acetate + UDP-3-O-[(3R)-3-hydroxytetradecanoyl]-alpha-D-glucosamine(1-)  (cytosol)
   Genes: FPCKPFFP_03721

14. lipid A transport via ABC system (periplasm) (LIPAabcpp)
   ATP(4-) [cytosol] + H2O [cytosol] + (Kdo)2-lipid A(6-) (E. coli) [cytosol] => ADP(3-) [cytosol] + hydron [cytosol] + (Kdo)2-lipid A(6-) (E. coli) [periplasm] + phosphate [cytosol]
   Genes: FPCKPFFP_04613

15. lipid A transport via ABC system (periplasm to extracellular) (LIPAabctex)
   ATP(4-) [cytosol] + H2O [cytosol] + (Kdo)2-lipid A(6-) (E. coli) [periplasm] => ADP(3-) [cytosol] + hydron [cytosol] + (Kdo)2-lipid A(6-) (E. coli) [extracellular space] + phosphate [cytosol]
   Genes: FPCKPFFP_03489 and FPCKPFFP_03488 and FPCKPFFP_02188 and FPCKPFFP_02190 and FPCKPFFP_02189 and FPCKPFFP_03683 and FPCKPFFP_04338

16. enterobacterial common antigen transferase (flippase, cytoplasm to periplasm) (ECAtpp)
   alpha-D-FucNAc4-(1->4)-beta-D-ManNAcA-(1->4)-D-GlcNAc-undecaprenyl diphosphate(3-) [cytosol] => alpha-D-FucNAc4-(1->4)-beta-D-ManNAcA-(1->4)-D-GlcNAc-undecaprenyl diphosphate(3-) [periplasm]
   Genes: FPCKPFFP_02792

17. UDP-glucuronate C-4'' decarboxylase (UDPGDC), EC 1.1.1.305
   NAD(1-) + UDP-alpha-D-glucuronate(3-) => CO2 + NADH(2-) + UDP-beta-L-threo-pentopyranos-4-ulose(2-)  (cytosol)
   Genes: FPCKPFFP_01045

18. UDP-4''-ketopentose:UDP-4-amino-4-deoxy-L-arabinose aminotransferase (UDPKAAT), EC 2.6.1.87
   L-glutamate(1-) + UDP-beta-L-threo-pentopyranos-4-ulose(2-) <=> 2-oxoglutarate(2-) + UDP-4-amino-4-deoxy-beta-L-arabinopyranose(1-)  (cytosol)
   Genes: FPCKPFFP_01043

19. UDP-L-Ara4N formyltransferase (ULA4NFT), EC 2.1.2.13
   (6R)-10-formyltetrahydrofolate(2-) + UDP-4-amino-4-deoxy-beta-L-arabinopyranose(1-) => hydron + (6S)-5,6,7,8-tetrahydrofolate(2-) + UDP-4-deoxy-4-formamido-beta-L-arabinopyranose(2-)  (cytosol)
   Genes: FPCKPFFP_01045

20. undecaprenyl phosphate transport (cytoplasm to periplasm) (UDCPPtppi)
   ditrans,polycis-undecaprenyl phosphate(2-) [periplasm] => ditrans,polycis-undecaprenyl phosphate(2-) [cytosol]

21. KDO(2)-lipid IV A transport via ABC system (periplasm to extracellular) (K2L4Aabctex)
   ATP(4-) [cytosol] + H2O [cytosol] + (KDO)2-lipid IVA(6-) [periplasm] => ADP(3-) [cytosol] + hydron [cytosol] + (KDO)2-lipid IVA(6-) [extracellular space] + phosphate [cytosol]
   Genes: FPCKPFFP_03489 and FPCKPFFP_03488 and FPCKPFFP_02188 and FPCKPFFP_02190 and FPCKPFFP_02189 and FPCKPFFP_03683 and FPCKPFFP_04338

22. 3-hydroxybenzoyl-CoA thioesterase (3HBZCT)
   3-hydroxybenzoyl-CoA(4-) + H2O => 3-hydroxybenzoic acid + coenzyme A(4-)  (cytosol)
   Genes: FPCKPFFP_04295